mevalonate pathway I in Nostoc punctiforme
Subsystem of Nostoc-punctiforme (paromita98/RECONSTRUCTION-OF-GENOME-SCALE-METABOLIC-MODEL), a genome-scale metabolic model of Nostoc punctiforme. It holds 4 reactions and 1 gene.

1. Acetyl-CoA:acetyl-CoA C-acetyltransferase, EC 2.3.1.16, 2.3.1.9
   2 Acetyl-CoA <=> CoA + Acetoacetyl-CoA  (cytosol)
   KEGG R00238; MetaNetX MNXR95194

2. Isopentenyl-diphosphate delta3-delta2-isomerase, EC 5.3.3.2
   Isopentenyldiphosphate <=> DMAPP  (cytosol)
   Genes: NC_010628_1_1497509_1496541
   KEGG R01123; MetaNetX MNXR100796

3. butanoyl-CoA:acetyl-CoA C-butanoyltransferase, EC 2.3.1.16
   Acetyl-CoA + Butyryl-CoA <=> CoA + 3-Oxohexanoyl-CoA  (cytosol)
   KEGG R01177; MetaNetX MNXR95196

4. Isopentenyl phosphate isomerase, EC 5.3.3.2
   Isopentenyl phosphate <=> DMAP  (cytosol)
   Genes: NC_010628_1_1497509_1496541